A KEGG organism pathway
Organism: Mannheimia haemolytica USDA-ARS-USMARC-184 (Prokaryotes > Bacteria > other Gammaproteobacteria > Mannheimia)
The steps and any description are KEGG's general ones. This genome's genes are matched to them by orthology.

Reactions
* UDP-N-acetyl-alpha-D-glucosamine => UDP-N-acetyl-3-(1-carboxyvinyl)-D-glucosamine. Phosphoenolpyruvate + UDP-N-acetyl-alpha-D-glucosamine <=> UDP-N-acetyl-3-(1-carboxyvinyl)-D-glucosamine + Orthophosphate (R00660, EC 2.5.1.7). Catalysed by UDP-N-acetylglucosamine 1-carboxyvinyltransferase: murA (B824_21010).
* UDP-N-acetyl-3-(1-carboxyvinyl)-D-glucosamine => UDP-N-acetylmuramate. UDP-N-acetylmuramate + NAD+ <=> UDP-N-acetyl-3-(1-carboxyvinyl)-D-glucosamine + NADH + H+ (R03191, EC 1.3.1.98). Catalysed by UDP-N-acetylmuramate dehydrogenase: murB (B824_23500).
* UDP-N-acetylmuramate => UDP-N-acetylmuramoyl-L-alanine. ATP + UDP-N-acetylmuramate + L-Alanine <=> ADP + Orthophosphate + UDP-N-acetylmuramoyl-L-alanine (R03193, EC 6.3.2.8). Catalysed by UDP-N-acetylmuramate--alanine ligase: murC (B824_5800).
* UDP-N-acetylmuramoyl-L-alanine => UDP-N-acetylmuramoyl-L-alanyl-D-glutamate. ATP + UDP-N-acetylmuramoyl-L-alanine + D-Glutamate <=> ADP + Orthophosphate + UDP-N-acetylmuramoyl-L-alanyl-D-glutamate (R02783, EC 6.3.2.9). Catalysed by UDP-N-acetylmuramoylalanine--D-glutamate ligase: murD (B824_5830).
* UDP-N-acetylmuramoyl-L-alanyl-gamma-D-glutamyl-L-lysine + D-Alanyl-D-alanine => UDPMurNAc(oyl-L-Ala-D-gamma-Glu-L-Lys-D-Ala-D-Ala). ATP + UDP-N-acetylmuramoyl-L-alanyl-gamma-D-glutamyl-L-lysine + D-Alanyl-D-alanine <=> ADP + Orthophosphate + UDPMurNAc(oyl-L-Ala-D-gamma-Glu-L-Lys-D-Ala-D-Ala) (R04573, EC 6.3.2.10). Catalysed by UDP-N-acetylmuramoyl-tripeptide--D-alanyl-D-alanine ligase: murF (B824_5850).
* UDPMurNAc(oyl-L-Ala-D-gamma-Glu-L-Lys-D-Ala-D-Ala) + di-trans,poly-cis-Undecaprenyl phosphate => MurAc(oyl-L-Ala-D-gamma-Glu-L-Lys-D-Ala-D-Ala)-diphospho-undecaprenol. UDPMurNAc(oyl-L-Ala-D-gamma-Glu-L-Lys-D-Ala-D-Ala) + di-trans,poly-cis-Undecaprenyl phosphate <=> UMP + MurAc(oyl-L-Ala-D-gamma-Glu-L-Lys-D-Ala-D-Ala)-diphospho-undecaprenol (R05629, EC 2.7.8.13). Catalysed by phospho-N-acetylmuramoyl-pentapeptide-transferase: mraY (B824_5840).
* MurAc(oyl-L-Ala-D-gamma-Glu-L-Lys-D-Ala-D-Ala)-diphospho-undecaprenol => Undecaprenyl-diphospho-N-acetylmuramoyl-(N-acetylglucosamine)-L-alanyl-gamma-D-glutamyl-L-lysyl-D-alanyl-D-alanine. MurAc(oyl-L-Ala-D-gamma-Glu-L-Lys-D-Ala-D-Ala)-diphospho-undecaprenol + UDP-N-acetyl-alpha-D-glucosamine <=> Undecaprenyl-diphospho-N-acetylmuramoyl-(N-acetylglucosamine)-L-alanyl-gamma-D-glutamyl-L-lysyl-D-alanyl-D-alanine + UDP (R05662, EC 2.4.1.227). Catalysed by UDP-N-acetylglucosamine--N-acetylmuramyl-(pentapeptide) pyrophosphoryl-undecaprenol N-acetylglucosamine transferase: murG (B824_5810).
* UDP-N-acetylmuramoyl-L-alanyl-D-glutamate => UDP-N-acetylmuramoyl-L-alanyl-gamma-D-glutamyl-meso-2,6-diaminopimelate. ATP + UDP-N-acetylmuramoyl-L-alanyl-D-glutamate + meso-2,6-Diaminoheptanedioate <=> ADP + Orthophosphate + UDP-N-acetylmuramoyl-L-alanyl-gamma-D-glutamyl-meso-2,6-diaminopimelate (R02788, EC 6.3.2.13). Catalysed by UDP-N-acetylmuramoyl-L-alanyl-D-glutamate--2,6-diaminopimelate ligase: murE (B824_5870).
* UDP-N-acetylmuramoyl-L-alanyl-gamma-D-glutamyl-meso-2,6-diaminopimelate + D-Alanyl-D-alanine => UDP-N-acetylmuramoyl-L-alanyl-D-glutamyl-6-carboxy-L-lysyl-D-alanyl-D-alanine. ATP + UDP-N-acetylmuramoyl-L-alanyl-gamma-D-glutamyl-meso-2,6-diaminopimelate + D-Alanyl-D-alanine <=> ADP + Orthophosphate + UDP-N-acetylmuramoyl-L-alanyl-D-glutamyl-6-carboxy-L-lysyl-D-alanyl-D-alanine (R04617, EC 6.3.2.10). Catalysed by UDP-N-acetylmuramoyl-tripeptide--D-alanyl-D-alanine ligase: murF.
* UDP-N-acetylmuramoyl-L-alanyl-D-glutamyl-6-carboxy-L-lysyl-D-alanyl-D-alanine + di-trans,poly-cis-Undecaprenyl phosphate => Undecaprenyl-diphospho-N-acetylmuramoyl-L-alanyl-D-glutamyl-meso-2,6-diaminopimeloyl-D-alanyl-D-alanine. UDP-N-acetylmuramoyl-L-alanyl-D-glutamyl-6-carboxy-L-lysyl-D-alanyl-D-alanine + di-trans,poly-cis-Undecaprenyl phosphate <=> UMP + Undecaprenyl-diphospho-N-acetylmuramoyl-L-alanyl-D-glutamyl-meso-2,6-diaminopimeloyl-D-alanyl-D-alanine (R05630, EC 2.7.8.13). Catalysed by phospho-N-acetylmuramoyl-pentapeptide-transferase: mraY.
* Undecaprenyl-diphospho-N-acetylmuramoyl-L-alanyl-D-glutamyl-meso-2,6-diaminopimeloyl-D-alanyl-D-alanine => Undecaprenyl-diphospho-N-acetylmuramoyl-(N-acetylglucosamine)-L-alanyl-D-glutamyl-meso-2,6-diaminopimeloyl-D-alanyl-D-alanine. Undecaprenyl-diphospho-N-acetylmuramoyl-L-alanyl-D-glutamyl-meso-2,6-diaminopimeloyl-D-alanyl-D-alanine + UDP-N-acetyl-alpha-D-glucosamine <=> Undecaprenyl-diphospho-N-acetylmuramoyl-(N-acetylglucosamine)-L-alanyl-D-glutamyl-meso-2,6-diaminopimeloyl-D-alanyl-D-alanine + UDP (R05032, EC 2.4.1.227). Catalysed by UDP-N-acetylglucosamine--N-acetylmuramyl-(pentapeptide) pyrophosphoryl-undecaprenol N-acetylglucosamine transferase: murG.
* UDP-N-acetyl-3-(1-carboxyvinyl)-D-glucosamine => UDP-N-acetylmuramate. UDP-N-acetylmuramate + NADP+ <=> UDP-N-acetyl-3-(1-carboxyvinyl)-D-glucosamine + NADPH + H+ (R03192, EC 1.3.1.98). Catalysed by UDP-N-acetylmuramate dehydrogenase: murB.
* D-Alanine <=> D-Alanyl-D-alanine. ATP + 2 D-Alanine <=> ADP + Orthophosphate + D-Alanyl-D-alanine (R01150, EC 6.3.2.4). Catalysed by D-alanine-D-alanine ligase: B824_5790.
* trans,trans-Farnesyl diphosphate => di-trans,poly-cis-Undecaprenyl diphosphate. trans,trans-Farnesyl diphosphate + 8 Isopentenyl diphosphate <=> di-trans,poly-cis-Undecaprenyl diphosphate + 8 Diphosphate (R06447, EC 2.5.1.31). Catalysed by undecaprenyl diphosphate synthase: uppS (B824_10520).

Other genes on the map
* B824_5880: cell division protein FtsI [K03587; EC 3.4.16.4]
* ftsW (B824_5820): putative lipid II flippase FtsW [K03588; EC 2.4.99.28]
* mtgA (B824_11510): monofunctional biosynthetic peptidoglycan transglycosylase [K03814; EC 2.4.99.28]
* mrcB (B824_5670): penicillin-binding protein 1B [K05365; EC 2.4.99.28, 3.4.16.4]
* B824_18620: penicillin-binding protein 1A [K05366; EC 2.4.99.28, 3.4.16.4]
* mrdA (B824_1940): penicillin-binding protein 2 [K05515; EC 3.4.16.4]
* rodA (B824_1950): rod shape-determining protein RodA [K05837; EC 2.4.99.28]
* B824_1970: serine-type D-Ala-D-Ala carboxypeptidase [K07258; EC 3.4.16.4]
* B824_8440: serine-type D-Ala-D-Ala carboxypeptidase [K07259; EC 3.4.16.4, 3.4.21.-]

Name of this pathway: Peptidoglycan biosynthesis - Mannheimia haemolytica USDA-ARS-USMARC-184
KEGG pathway mhat00550
Class: Metabolism > Glycan biosynthesis and metabolism
